NT5008 (franciscozorrilla/melanie_screen_GEMs): Purine and Pyrimidine Biosynthesis
Organism: an organism or community that the file does not name
23 reactions and 24 genes.
The model file names no subsystems; reactions are grouped by the subsystem or pathway that their identifiers have in BiGG, VMH, KEGG or MetaCyc, so a group may be only a fragment of its pathway.

1. Adenylosuccinate synthase (ADSS), EC 6.3.4.4
   L-Aspartate + GTP + IMP → N6-(1,2-Dicarboxyethyl)-AMP + GDP + 2 H+ + Phosphate  (cytosol)
   Genes: NZ_AAXG02000008_1_27

2. Adenylsuccinate lyase (ADSL1r), EC 4.3.2.2
   N6-(1,2-Dicarboxyethyl)-AMP ⇌ AMP + Fumarate  (cytosol)
   Genes: NZ_AAXG02000012_1_108

3. Adenylosuccinate lyase (ADSL2r), EC 4.3.2.2
   (S)-2-[5-Amino-1-(5-phospho-D-ribosyl)imidazole-4-carboxamido]succinate ⇌ 5-Amino-1-(5-Phospho-D-ribosyl)imidazole-4-carboxamide + Fumarate  (cytosol)
   Genes: NZ_AAXG02000012_1_108

4. Phosphoribosylaminoimidazolecarboxamide formyltransferase (AICART), EC 2.1.2.3
   10-Formyltetrahydrofolate + 5-Amino-1-(5-Phospho-D-ribosyl)imidazole-4-carboxamide ⇌ 5-Formamido-1-(5-phospho-D-ribosyl)imidazole-4-carboxamide + 5,6,7,8-Tetrahydrofolate  (cytosol)
   Genes: NZ_AAXG02000045_1_15

5. IMP cyclohydrolase (IMPC), EC 3.5.4.10
   H2O + IMP ⇌ 5-Formamido-1-(5-phospho-D-ribosyl)imidazole-4-carboxamide  (cytosol)
   Genes: NZ_AAXG02000045_1_15

6. Phosphoribosylglycinamide formyltransferase (GARFT), EC 2.1.2.2
   10-Formyltetrahydrofolate + N1-(5-Phospho-D-ribosyl)glycinamide ⇌ N2-Formyl-N1-(5-phospho-D-ribosyl)glycinamide + H+ + 5,6,7,8-Tetrahydrofolate  (cytosol)
   Genes: NZ_AAXG02000045_1_13

7. Phosphoribosylformylglycinamidine synthase (PRFGS), EC 6.3.5.3
   ATP + N2-Formyl-N1-(5-phospho-D-ribosyl)glycinamide + L-Glutamine + H2O → ADP + 2-(Formamido)-N1-(5-phospho-D-ribosyl)acetamidine + L-Glutamate + H+ + Phosphate  (cytosol)
   Genes: NZ_AAXG02000005_1_180

8. Phosphoribosylaminoimidazole synthase (PRAIS), EC 6.3.3.1
   ATP + 2-(Formamido)-N1-(5-phospho-D-ribosyl)acetamidine → ADP + 5-amino-1-(5-phospho-D-ribosyl)imidazole + 2 H+ + Phosphate  (cytosol)
   Genes: NZ_AAXG02000045_1_12

9. Phosphoribosylaminoimidazole carboxylase (AIRC2), EC 6.3.4.18
   5-amino-1-(5-phospho-D-ribosyl)imidazole + ATP + Bicarbonate → 5-phosphoribosyl-5-carboxyaminoimidazole + ADP + H+ + Phosphate  (cytosol)
   Genes: NZ_AAXG02000005_1_167

10. Phosphoribosylaminoimidazole carboxylase (mutase rxn) (AIRC3), EC 5.4.99.18
   5-amino-1-(5-phospho-D-ribosyl)imidazole-4-carboxylate ⇌ 5-phosphoribosyl-5-carboxyaminoimidazole  (cytosol)
   Genes: NZ_AAXG02000005_1_167 or NZ_AAXG02000045_1_9

11. Aspartate carbamoyltransferase (ASPCT), EC 2.1.3.2
   L-Aspartate + Carbamoyl phosphate → N-Carbamoyl-L-aspartate + H+ + Phosphate  (cytosol)
   Genes: NZ_AAXG02000001_1_100

12. Dihydroorotase (DHORTS), EC 3.5.2.3
   (S)-Dihydroorotate + H2O ⇌ N-Carbamoyl-L-aspartate + H+  (cytosol)
   Genes: NZ_AAXG02000045_1_28

13. CTP synthase (glutamine) (CTPS2), EC 6.3.4.2
   ATP + L-Glutamine + H2O + UTP → ADP + CTP + L-Glutamate + 2 H+ + Phosphate  (cytosol)
   Genes: NZ_AAXG02000001_1_29

14. Dihydroorotic acid (menaquinone-8) (DHORD5)
   (S)-Dihydroorotate + Menaquinone 8 → Menaquinol 8 + Orotate  (cytosol)
   Genes: NZ_AAXG02000045_1_25 or (NZ_AAXG02000045_1_25 and NZ_AAXG02000045_1_26)

15. Orotate phosphoribosyltransferase (ORPT), EC 2.4.2.10
   Orotidine 5'-phosphate + Diphosphate ⇌ Orotate + 5-Phospho-alpha-D-ribose 1-diphosphate  (cytosol)
   Genes: NZ_AAXG02000032_1_241

16. Glutamine phosphoribosyldiphosphate amidotransferase (GLUPRT), EC 2.4.2.14
   L-Glutamine + H2O + 5-Phospho-alpha-D-ribose 1-diphosphate → L-Glutamate + Diphosphate + 5-Phospho-beta-D-ribosylamine  (cytosol)
   Genes: NZ_AAXG02000006_1_98

17. Phosphoribosylglycinamide synthase (PRAGSr), EC 6.3.4.13
   ATP + Glycine + 5-Phospho-beta-D-ribosylamine ⇌ ADP + N1-(5-Phospho-D-ribosyl)glycinamide + H+ + Phosphate  (cytosol)
   Genes: NZ_AAXG02000045_1_16

18. Dihydoorotic acid dehydrogenase  irreversible (DHORDi), EC 1.3.99.11
   (S)-Dihydroorotate + O2 → Hydrogen peroxide + Orotate  (cytosol)
   Genes: NZ_AAXG02000045_1_25 and NZ_AAXG02000045_1_26

19. IMP dehydrogenase (IMPD), EC 1.1.1.205
   H2O + IMP + Nicotinamide adenine dinucleotide → H+ + Nicotinamide adenine dinucleotide - reduced + Xanthosine 5'-phosphate  (cytosol)
   Genes: NZ_AAXG02000005_1_131 or NZ_AAXG02000059_1_9

20. GMP synthase (GMPS2), EC 6.3.5.2
   ATP + L-Glutamine + H2O + Xanthosine 5'-phosphate → AMP + L-Glutamate + GMP + 2 H+ + Diphosphate  (cytosol)
   Genes: NZ_AAXG02000007_1_10 or NZ_AAXG02000007_1_4 or NZ_AAXG02000007_1_9

21. Guanylate kinase  GMPdATP (GK2), EC 2.7.4.8
   DATP + GMP ⇌ DADP + GDP  (cytosol)
   Genes: NZ_AAXG02000012_1_76

22. Orotidine-5'-phosphate decarboxylase (OMPDC), EC 4.1.1.23
   H+ + Orotidine 5'-phosphate → CO2 + UMP  (cytosol)
   Genes: NZ_AAXG02000045_1_27

23. Phosphoribosylaminoimidazolesuccinocarboxamide synthase (PRASCSi), EC 6.3.2.6
   5-amino-1-(5-phospho-D-ribosyl)imidazole-4-carboxylate + L-Aspartate + ATP → (S)-2-[5-Amino-1-(5-phospho-D-ribosyl)imidazole-4-carboxamido]succinate + ADP + H+ + Phosphate  (cytosol)
   Genes: NZ_AAXG02000045_1_10

Genes: NZ_AAXG02000012_1_108, NZ_AAXG02000008_1_27, NZ_AAXG02000045_1_15, NZ_AAXG02000005_1_167, NZ_AAXG02000045_1_9, NZ_AAXG02000001_1_100, NZ_AAXG02000001_1_29, NZ_AAXG02000045_1_25, NZ_AAXG02000045_1_26, NZ_AAXG02000045_1_28, NZ_AAXG02000045_1_13, NZ_AAXG02000012_1_76, NZ_AAXG02000006_1_98, NZ_AAXG02000007_1_10, NZ_AAXG02000007_1_4, NZ_AAXG02000007_1_9, NZ_AAXG02000005_1_131, NZ_AAXG02000059_1_9, NZ_AAXG02000045_1_27, NZ_AAXG02000032_1_241, NZ_AAXG02000045_1_16, NZ_AAXG02000045_1_12, NZ_AAXG02000045_1_10, NZ_AAXG02000005_1_180